Cardiolipin Biosynthesis CL(15:0/a-15:0/16:0/i-21:0) (SMP0662851)

Organism: Rattus norvegicus
Category: Metabolite Pathway / Metabolic
Propagated by homology from SMP0222337

Summary:
Cardiolipin (CL) is an important component of the inner mitochondrial membrane where it constitutes about 20% of the total lipid composition. It is essential for the optimal function of numerous enzymes that are involved in mitochondrial energy metabolism (Wikipedia). Cardiolipin biosynthesis occurs mainly in the mitochondria, but there also exists an alternative synthesis route for CDP-diacylglycerol that takes place in the endoplasmic reticulum. This second route may supplement this pathway. All membrane-localized enzymes are coloured dark green in the image. First, dihydroxyacetone phosphate (or glycerone phosphate) from glycolysis is used by the cytosolic enzyme glycerol-3-phosphate dehydrogenase [NAD(+)] to synthesize sn-glycerol 3-phosphate. Second, the mitochondrial outer membrane enzyme glycerol-3-phosphate acyltransferase esterifies an acyl-group to the sn-1 position of sn-glycerol 3-phosphate to form 1-acyl-sn-glycerol 3-phosphate (lysophosphatidic acid or LPA). Third, the enzyme 1-acyl-sn-glycerol-3-phosphate acyltransferase converts LPA into phosphatidic acid (PA or 1,2-diacyl-sn-glycerol 3-phosphate) by esterifying an acyl-group to the sn-2 position of the glycerol backbone. PA is then transferred to the inner mitochondrial membrane to continue cardiolipin synthesis. Fourth, magnesium-dependent phosphatidate cytidylyltransferase catalyzes the conversion of PA into CDP-diacylglycerol. Fifth, CDP-diacylglycerol--glycerol-3-phosphate 3-phosphatidyltransferase synthesizes phosphatidylglycerophosphate (PGP). Sixth, phosphatidylglycerophosphatase and protein-tyrosine phosphatase dephosphorylates PGP to form phosphatidylglycerol (PG). Last, cardiolipin synthase catalyzes the synthesis of cardiolipin by transferring a phosphatidyl group from a second CDP-diacylglycerol to PG. It requires a divalent metal cation cofactor.

References:
PMID 15057822, PMID 22673903, PMID 15489334, PMID 15632090